Taurine and hypotaurine metabolism - Bordetella bronchiseptica 253
KEGG pathway bbh00430
Organism: Bordetella bronchiseptica 253 (Prokaryotes > Bacteria > Betaproteobacteria > Bordetella)
Projected from a reference pathway through KEGG orthologs, so not all of it need apply to this organism.
Class: Metabolism > Metabolism of other amino acids

Phosphate acetyltransferase-acetate kinase pathway, acetyl-CoA => acetate (module M00579, complete in this genome)
Step 1: Acetyl-CoA <=> Acetyl phosphate. Acetyl-CoA + Orthophosphate <=> CoA + Acetyl phosphate (R00230, EC 2.3.1.8). Catalysed by phosphate acetyltransferase: BN112_2074.
Step 2: Acetyl phosphate <=> Acetate. ATP + Acetate <=> ADP + Acetyl phosphate (R00315, EC 2.7.2.1). Catalysed by acetate kinase: ackA (BN112_2075).

Further reactions
- L-Cysteate => Taurine. L-Cysteate <=> Taurine + CO2 (R01682, EC 4.1.1.15). Catalysed by glutamate decarboxylase: BN112_0474.
- Taurine => 5-L-Glutamyl-taurine. (5-L-Glutamyl)-peptide + Taurine <=> Peptide + 5-L-Glutamyl-taurine (R01687, EC 2.3.2.2). Catalysed by gamma-glutamyltranspeptidase / glutathione hydrolase: BN112_0333, BN112_1858, BN112_4172, ggt (BN112_4353), BN112_4192, BN112_4439.
- Taurine + Pyruvate <=> Sulfoacetaldehyde + L-Alanine (R05652, EC 2.6.1.77). Catalysed by taurine-pyruvate aminotransferase: BN112_4293.
- 3-Sulfino-L-alanine => Hypotaurine. 3-Sulfino-L-alanine <=> Hypotaurine + CO2 (R02466, EC 4.1.1.15). Catalysed by glutamate decarboxylase: BN112_0474.

Modules complete in this genome
- Phosphate acetyltransferase-acetate kinase pathway, acetyl-CoA => acetate (M00579)
